Inositol phosphate metabolism in Geobacillus vulcani PSS1
Subsystem of AGORA 1.03 Geobacillus vulcani PSS1, a genome-scale metabolic model of Geobacillus vulcani PSS1. It holds 4 reactions and 2 genes.

- H2O + 1D-myo-inositol 1-phosphate(2-) → myo-inositol + phosphate in the cytosol. Myo-Inositol 1-Phosphatase (EC 3.1.3.25), encoded by g.241237.CDS.3523.
- myo-inositol + NAD+ → 2-Inosose + H+ + NADH in the cytosol. inositol 2 dehydrogenase (EC 1.1.1.18), encoded by g.241237.CDS.1975.
- H2O + 1D-myo-inositol 3-phosphate(2-) → myo-inositol + phosphate in the cytosol. Myo-Inositol 3-Phosphatase (EC 3.1.3.25), encoded by g.241237.CDS.3523.
- H2O + 1D-myo-inositol 4-phosphate(2-) → myo-inositol + phosphate in the cytosol. Myo-Inositol 4-Phosphatase (EC 3.1.3.25), encoded by g.241237.CDS.3523.